AGORA2 Helicobacter pylori HP250AFiV: Respiration
Organism: Helicobacter pylori HP250AFiV
6 reactions and 6 genes.
Reactions are grouped by the subsystem they have in other AGORA2 strains.

1. ATP synthase (four protons for one ATP), periplasmatic (ATPS4pp)
   ADP [cytoplasm] + 4 H+ [periplasm] + phosphate [cytoplasm] -> ATP [cytoplasm] + H2O [cytoplasm] + 3 H+ [cytoplasm]

2. cytochrome-c oxidase (2 protons) (CYO1b), EC 1.9.3.1
   2 Ferrocytochrome C + 2 H+ + 0.5 O2 -> 2 Ferricytochrome c + H2O  (cytoplasm)
   Genes: HMPREF1440_RS03980 or HMPREF1440_RS03975 or HMPREF1440_RS03970 or HMPREF1440_RS03965

3. Cytochrome oxidase, proton pump (Menaquinol), periplasmatic (CYOmqpp)
   4 H+ [cytoplasm] + Menaquinol 8 [cytoplasm] + 0.5 O2 [cytoplasm] -> H2O [cytoplasm] + 4 H+ [periplasm] + Menaquinone 8 [cytoplasm]

4. Fe2 NAD oxidoreductase (FE2DH)
   2 Fe2+ + H+ + NAD+ <-> 2 Fe3+ + NADH  (cytoplasm)
   Genes: HMPREF1440_RS08710

5. flavin reductase (NAD) (FLVRx), EC 1.5.1.36, 1.5.1.41
   H+ + NADH + Riboflavin -> NAD+ + Reduced riboflavin  (cytoplasm)
   Genes: HMPREF1440_RS06500

6. NADH dehydrogenase (ubiquinone-8 & 3.5 protons), periplasmatic (NADH6pp)
   4.5 H+ [cytoplasm] + NADH [cytoplasm] + Ubiquinone-8 [cytoplasm] -> 3.5 H+ [periplasm] + NAD+ [cytoplasm] + Ubiquinol-8 [cytoplasm]